Synthesis and degradation of ketone bodies in Streptomyces davawensis JCM 4913
Subsystem of Path2Models BMID000000142216, a genome-scale metabolic model of Streptomyces davawensis JCM 4913. It holds 5 reactions and 12 genes.
The model assigns no subsystems; reactions are grouped by the KEGG pathway of their KEGG reaction, so a group may be only a fragment of its pathway. Arrows are two-way because the pipeline did not curate directions.

reaction | equation | compartment | EC | gene rule | PMID
MNXR943_i: (R)-3-Hydroxybutanoate:NAD+ oxidoreductase | (R)-3-hydroxybutanoate + NAD(+) <-> H(+) + NADH(2-) + acetoacetate | intracellular | 1.1.1.30 | BN159_7925 | -
MNXR2984_i: (S)-3-hydroxy-3-methylglutaryl-CoA acetoacetate-lyase (acetyl-CoA-forming) | acetoacetate + acetyl-CoA(4-) <-> (3S)-3-hydroxy-3-methylglutaryl-CoA(5-) | intracellular | 4.1.3.4 | BN159_5500 | -
MNXR2982_i: acetyl-CoA:acetoacetyl-CoA C-acetyltransferase (thioester-hydrolysing, carboxymethyl-forming) | H(+) + CoA + (3S)-3-hydroxy-3-methylglutaryl-CoA(5-) <-> acetoacetyl-CoA(4-) + H2O + acetyl-CoA(4-) | intracellular | 2.3.3.10, 4.1.3.5 | BN159_7955 | -
MNXR341_i: Acetyl-CoA:acetyl-CoA C-acetyltransferase | CoA + acetoacetyl-CoA(4-) <-> 2 acetyl-CoA(4-) | intracellular | 2.3.1.16, 2.3.1.9 | BN159_1372 or BN159_1690 or BN159_3016 or BN159_5199 or BN159_6032 or BN159_6433 or BN159_8183 | -
MNXR3946_i: succinyl-CoA:acetoacetate CoA-transferase | acetoacetate + succinyl-CoA(5-) <-> acetoacetyl-CoA(4-) + succinate(2-) | intracellular | 2.8.3.5 | BN159_1719 or BN159_1720 | -

Genes: BN159_1372, BN159_1690, BN159_3016, BN159_5199, BN159_6032, BN159_6433, BN159_8183, BN159_7955, BN159_5500, BN159_7925, BN159_1719, BN159_1720